Path2Models BMID000000141604: Synthesis and degradation of ketone bodies
Organism: Salinispora tropica (strain ATCC BAA-916 / DSM 44818 / CNB-440)
3 reactions and 10 genes.
The model assigns no subsystems; reactions are grouped by the KEGG pathway of their KEGG reaction, so a group may be only a fragment of its pathway. Arrows are two-way because the pipeline did not curate directions.

reaction | equation | compartment | EC | gene rule | PMID
Acetyl-CoA:acetyl-CoA C-acetyltransferase | CoA + acetoacetyl-CoA(4-) <-> 2 acetyl-CoA(4-) | intracellular | 2.3.1.16, 2.3.1.9 | STROP_RS00710 or STROP_RS04605 or STROP_RS13125 or STROP_RS13150 or STROP_RS13300 or STROP_RS14060 or STROP_RS18150 | -
(S)-3-hydroxy-3-methylglutaryl-CoA acetoacetate-lyase (acetyl-CoA-forming) | acetoacetate + acetyl-CoA(4-) <-> (3S)-3-hydroxy-3-methylglutaryl-CoA(5-) | intracellular | 4.1.3.4 | STROP_RS00130 | -
(R)-3-Hydroxybutanoate:NAD+ oxidoreductase | (R)-3-hydroxybutanoate + NAD(+) <-> H(+) + NADH(2-) + acetoacetate | intracellular | 1.1.1.30 | STROP_RS09110 or MetaCyc_GI49_1837_MONOMER | -